Biosynthesis of amino acids - Bifidobacterium longum DJO10A
KEGG pathway blj01230
Organism: Bifidobacterium longum DJO10A (Prokaryotes > Bacteria > Actinomycetota > Bifidobacterium)
Genes are placed on KEGG's reference pathway by orthology. The organism may not use every step.
Class: Pathway map

This map presents a modular architecture of the biosynthesis pathways of twenty amino acids, which may be viewed as consisting of the core part and its extensions. The core part is the KEGG module for conversion of three-carbon compounds from glyceraldehyde-3P to pyruvate, together with the pathways around serine and glycine. This KEGG module is the most conserved one in the KEGG MODULE database and is found in almost all the completely sequenced genomes. The extensions are the pathways containing the reaction modules RM001, RM033, RM032, and RM002 for biosynthesis of branched-chain amino acids (left) and basic amino acids (bottom), and the pathways for biosynthesis of histidine and aromatic amino acids (top right). It is interesting to note that the so-called essential amino acids that cannot be synthesized in human and other organisms generally appear in these extensions. Furthermore, the bottom extension of basic amino acids appears to be most divergent containing multiple pathways for lysine biosynthesis and multiple gene sets for arginine biosynthesis.

Valine/isoleucine biosynthesis, pyruvate => valine / 2-oxobutanoate => isoleucine (module M00019, complete in this genome):
1) Pyruvate => (S)-2-Acetolactate. (S)-2-Acetolactate + CO2 <=> 2 Pyruvate (R00226, EC 2.2.1.6). Catalysed by acetolactate synthase I/II/III large subunit: ilvB (BLD_1042); acetolactate synthase I/III small subunit: ilvH (BLD_1043).
2) (S)-2-Acetolactate <=> 3-Hydroxy-3-methyl-2-oxobutanoic acid (R05071, EC 1.1.1.86). Catalysed by ketol-acid reductoisomerase: ilvC1 (BLD_1326), ilvC2 (BLD_1327).
3) 3-Hydroxy-3-methyl-2-oxobutanoic acid => (R)-2,3-Dihydroxy-3-methylbutanoate. (R)-2,3-Dihydroxy-3-methylbutanoate + NADP+ <=> 3-Hydroxy-3-methyl-2-oxobutanoic acid + NADPH + H+ (R04440, EC 1.1.1.86). Catalysed by ketol-acid reductoisomerase: ilvC1, ilvC2.
- Alternative to steps 2-3: (S)-2-Acetolactate => (R)-2,3-Dihydroxy-3-methylbutanoate. (R)-2,3-Dihydroxy-3-methylbutanoate + NADP+ <=> (S)-2-Acetolactate + NADPH + H+ (R04439, EC 1.1.1.86). Catalysed by ketol-acid reductoisomerase: ilvC1, ilvC2.
4) (R)-2,3-Dihydroxy-3-methylbutanoate => 3-Methyl-2-oxobutanoic acid. (R)-2,3-Dihydroxy-3-methylbutanoate <=> 3-Methyl-2-oxobutanoic acid + H2O (R04441, EC 4.2.1.9). Catalysed by dihydroxy-acid dehydratase: ilvD (BLD_1965).
5) 3-Methyl-2-oxobutanoic acid <=> L-Valine. L-Valine + 2-Oxoglutarate <=> 3-Methyl-2-oxobutanoic acid + L-Glutamate (R01214, EC 2.6.1.42). Catalysed by branched-chain amino acid aminotransferase: ilvE (BLD_0586).
6) New starting compound: 2-Oxobutanoate => (S)-2-Aceto-2-hydroxybutanoate. Pyruvate + 2-Oxobutanoate <=> (S)-2-Aceto-2-hydroxybutanoate + CO2 (R08648, EC 2.2.1.6). Catalysed by acetolactate synthase I/II/III large subunit: ilvB; acetolactate synthase I/III small subunit: ilvH.
7) (S)-2-Aceto-2-hydroxybutanoate <=> (R)-3-Hydroxy-3-methyl-2-oxopentanoate (R05069, EC 1.1.1.86). Catalysed by ketol-acid reductoisomerase: ilvC1, ilvC2.
8) (R)-3-Hydroxy-3-methyl-2-oxopentanoate => (R)-2,3-Dihydroxy-3-methylpentanoate. (R)-2,3-Dihydroxy-3-methylpentanoate + NADP+ <=> (R)-3-Hydroxy-3-methyl-2-oxopentanoate + NADPH + H+ (R05068, EC 1.1.1.86). Catalysed by ketol-acid reductoisomerase: ilvC1, ilvC2.
9) (R)-2,3-Dihydroxy-3-methylpentanoate => (S)-3-Methyl-2-oxopentanoic acid. (R)-2,3-Dihydroxy-3-methylpentanoate <=> (S)-3-Methyl-2-oxopentanoic acid + H2O (R05070, EC 4.2.1.9). Catalysed by dihydroxy-acid dehydratase: ilvD.
10) (S)-3-Methyl-2-oxopentanoic acid <=> L-Isoleucine. L-Isoleucine + 2-Oxoglutarate <=> (S)-3-Methyl-2-oxopentanoic acid + L-Glutamate (R02199, EC 2.6.1.42). Catalysed by branched-chain amino acid aminotransferase: ilvE.

Lysine biosynthesis, succinyl-DAP pathway, aspartate => lysine (module M00016, complete in this genome):
1) L-Aspartate => 4-Phospho-L-aspartate. ATP + L-Aspartate <=> ADP + 4-Phospho-L-aspartate (R00480, EC 2.7.2.4). Catalysed by aspartate kinase: lysC2 (BLD_1285).
2) 4-Phospho-L-aspartate => L-Aspartate 4-semialdehyde. L-Aspartate 4-semialdehyde + Orthophosphate + NADP+ <=> 4-Phospho-L-aspartate + NADPH + H+ (R02291, EC 1.2.1.11). Catalysed by aspartate-semialdehyde dehydrogenase: asd (BLD_1283).
3) L-Aspartate 4-semialdehyde => (2S,4S)-4-Hydroxy-2,3,4,5-tetrahydrodipicolinate. L-Aspartate 4-semialdehyde + Pyruvate <=> (2S,4S)-4-Hydroxy-2,3,4,5-tetrahydrodipicolinate + H2O (R10147, EC 4.3.3.7). Catalysed by 4-hydroxy-tetrahydrodipicolinate synthase: dapA (BLD_0951).
4) (2S,4S)-4-Hydroxy-2,3,4,5-tetrahydrodipicolinate => 2,3,4,5-Tetrahydrodipicolinate. 2,3,4,5-Tetrahydrodipicolinate + NAD+ + H2O <=> (2S,4S)-4-Hydroxy-2,3,4,5-tetrahydrodipicolinate + NADH + H+ (R04198, EC 1.17.1.8). Catalysed by 4-hydroxy-tetrahydrodipicolinate reductase: dapB (BLD_0952). Alternatively: 2,3,4,5-Tetrahydrodipicolinate + NADP+ + H2O <=> (2S,4S)-4-Hydroxy-2,3,4,5-tetrahydrodipicolinate + NADPH + H+ (R04199, EC 1.17.1.8). Catalysed by 4-hydroxy-tetrahydrodipicolinate reductase: dapB.
5) 2,3,4,5-Tetrahydrodipicolinate => N-Succinyl-2-L-amino-6-oxoheptanedioate. Succinyl-CoA + 2,3,4,5-Tetrahydrodipicolinate + H2O <=> CoA + N-Succinyl-2-L-amino-6-oxoheptanedioate (R04365, EC 2.3.1.117). Catalysed by 2,3,4,5-tetrahydropyridine-2,6-dicarboxylate N-succinyltransferase: dapD (BLD_1912).
6) N-Succinyl-2-L-amino-6-oxoheptanedioate => N-Succinyl-LL-2,6-diaminoheptanedioate. N-Succinyl-LL-2,6-diaminoheptanedioate + 2-Oxoglutarate <=> N-Succinyl-2-L-amino-6-oxoheptanedioate + L-Glutamate (R04475, EC 2.6.1.17). Catalysed by acetylornithine/N-succinyldiaminopimelate aminotransferase: argD (BLD_0813).
7) N-Succinyl-LL-2,6-diaminoheptanedioate => LL-2,6-Diaminoheptanedioate. N-Succinyl-LL-2,6-diaminoheptanedioate + H2O <=> Succinate + LL-2,6-Diaminoheptanedioate (R02734, EC 3.5.1.18). Catalysed by succinyl-diaminopimelate desuccinylase: pepV (BLD_0609), argE2 (BLD_1614).
8) LL-2,6-Diaminoheptanedioate <=> meso-2,6-Diaminoheptanedioate (R02735, EC 5.1.1.7). Catalysed by diaminopimelate epimerase: dapF (BLD_0105).
9) meso-2,6-Diaminoheptanedioate => L-Lysine. meso-2,6-Diaminoheptanedioate <=> L-Lysine + CO2 (R00451, EC 4.1.1.20). Catalysed by diaminopimelate decarboxylase: lysA (BLD_1606).

Methionine biosynthesis, aspartate => homoserine => methionine (module M00017, complete in this genome):
1) L-Aspartate => 4-Phospho-L-aspartate. Reaction R00480 (lysC2), as in step 1 of module M00016.
2) 4-Phospho-L-aspartate => L-Aspartate 4-semialdehyde. Reaction R02291 (asd), as in step 2 of module M00016.
3) L-Aspartate 4-semialdehyde => L-Homoserine. L-Homoserine + NAD+ <=> L-Aspartate 4-semialdehyde + NADH + H+ (R01773, EC 1.1.1.3). Catalysed by homoserine dehydrogenase: thrA (BLD_1607). Alternatively: L-Homoserine + NADP+ <=> L-Aspartate 4-semialdehyde + NADPH + H+ (R01775, EC 1.1.1.3). Catalysed by homoserine dehydrogenase: thrA.
4) L-Homoserine => O-Succinyl-L-homoserine. Succinyl-CoA + L-Homoserine <=> CoA + O-Succinyl-L-homoserine (R01777, EC 2.3.1.46). Catalysed by homoserine O-succinyltransferase/O-acetyltransferase: metA (BLD_1130).
5) O-Succinyl-L-homoserine => L-Cystathionine. O-Succinyl-L-homoserine + L-Cysteine <=> L-Cystathionine + Succinate (R03260, EC 2.5.1.48). Catalysed by cystathionine gamma-synthase: metC3 (BLD_0913).
6) From the product of step 3: L-Homoserine => O-Phospho-L-homoserine. ATP + L-Homoserine <=> ADP + O-Phospho-L-homoserine (R01771, EC 2.7.1.39). Catalysed by homoserine kinase: thrB (BLD_1608).
7) O-Phospho-L-homoserine => L-Cystathionine. Reaction R13363. No gene is listed for this step.
8) L-Cystathionine => L-Homocysteine. L-Cystathionine + H2O <=> L-Homocysteine + Ammonia + Pyruvate (R01286, EC 4.4.1.13). Catalysed by cysteine-S-conjugate beta-lyase: metC1 (BLD_0095); cysteine-S-conjugate beta-lyase: malY1 (BLD_1601), malY2 (BLD_1952).
9) L-Homocysteine => L-Methionine. 5-Methyltetrahydropteroyltri-L-glutamate + L-Homocysteine <=> Tetrahydropteroyltri-L-glutamate + L-Methionine (R04405, EC 2.1.1.14). Catalysed by 5-methyltetrahydropteroyltriglutamate--homocysteine methyltransferase: metE (BLD_0538).

Glycolysis, core module involving three-carbon compounds (module M00002, complete in this genome):
1) Glycerone phosphate <=> D-Glyceraldehyde 3-phosphate. D-Glyceraldehyde 3-phosphate <=> Glycerone phosphate (R01015, EC 5.3.1.1). Catalysed by triosephosphate isomerase (TIM): tpiA (BLD_0433).
2) D-Glyceraldehyde 3-phosphate <=> 3-Phospho-D-glyceroyl phosphate. D-Glyceraldehyde 3-phosphate + Orthophosphate + NAD+ <=> 3-Phospho-D-glyceroyl phosphate + NADH + H+ (R01061, EC 1.2.1.12). Catalysed by glyceraldehyde 3-phosphate dehydrogenase (phosphorylating): gapA (BLD_0229).
3) 3-Phospho-D-glyceroyl phosphate <=> 3-Phospho-D-glycerate. ATP + 3-Phospho-D-glycerate <=> ADP + 3-Phospho-D-glyceroyl phosphate (R01512, EC 2.7.2.3). Catalysed by phosphoglycerate kinase: pgk (BLD_0432).
4) 3-Phospho-D-glycerate <=> 2-Phospho-D-glycerate. 2-Phospho-D-glycerate <=> 3-Phospho-D-glycerate (R01518, EC 5.4.2.11). Catalysed by 2,3-bisphosphoglycerate-dependent phosphoglycerate mutase: BLD_0325, gpmA (BLD_1779).
5) 2-Phospho-D-glycerate <=> Phosphoenolpyruvate. 2-Phospho-D-glycerate <=> Phosphoenolpyruvate + H2O (R00658, EC 4.2.1.11). Catalysed by enolase 1/2/3: eno (BLD_0775).
6) Phosphoenolpyruvate => Pyruvate. ATP + Pyruvate <=> ADP + Phosphoenolpyruvate (R00200, EC 2.7.1.40). Catalysed by pyruvate kinase: pykF (BLD_0741).

Ornithine biosynthesis, glutamate => ornithine (module M00028, complete in this genome):
1) L-Glutamate => N-Acetyl-L-glutamate. Acetyl-CoA + L-Glutamate <=> CoA + N-Acetyl-L-glutamate (R00259, EC 2.3.1.1). Catalysed by glutamate N-acetyltransferase / amino-acid N-acetyltransferase: argJ (BLD_0815).
2) N-Acetyl-L-glutamate => N-Acetyl-L-glutamate 5-phosphate. ATP + N-Acetyl-L-glutamate <=> ADP + N-Acetyl-L-glutamate 5-phosphate (R02649, EC 2.7.2.8). Catalysed by acetylglutamate kinase: argB (BLD_0814).
3) N-Acetyl-L-glutamate 5-phosphate => N-Acetyl-L-glutamate 5-semialdehyde. N-Acetyl-L-glutamate 5-semialdehyde + Orthophosphate + NADP+ <=> N-Acetyl-L-glutamate 5-phosphate + NADPH + H+ (R03443, EC 1.2.1.38). Catalysed by N-acetyl-gamma-glutamyl-phosphate reductase: argC (BLD_0816).
4) N-Acetyl-L-glutamate 5-semialdehyde => N-Acetylornithine. N-Acetylornithine + 2-Oxoglutarate <=> N-Acetyl-L-glutamate 5-semialdehyde + L-Glutamate (R02283, EC 2.6.1.11). Catalysed by acetylornithine/N-succinyldiaminopimelate aminotransferase: argD.
5) N-Acetylornithine => L-Ornithine. N-Acetylornithine + L-Glutamate <=> L-Ornithine + N-Acetyl-L-glutamate (R02282, EC 2.3.1.35). Catalysed by glutamate N-acetyltransferase / amino-acid N-acetyltransferase: argJ.

Pentose phosphate pathway, non-oxidative phase, fructose-6P => ribose-5P (module M00007, complete in this genome):
1) D-Fructose 6-phosphate + D-Glyceraldehyde 3-phosphate <=> D-Erythrose 4-phosphate + D-Xylulose 5-phosphate (R01067, EC 2.2.1.1). Catalysed by transketolase: tktA (BLD_0442).
2) D-Erythrose 4-phosphate + D-Fructose 6-phosphate <=> Sedoheptulose 7-phosphate + D-Glyceraldehyde 3-phosphate. Sedoheptulose 7-phosphate + D-Glyceraldehyde 3-phosphate <=> D-Erythrose 4-phosphate + D-Fructose 6-phosphate (R08575, EC 2.2.1.2). Catalysed by transaldolase: mipB (BLD_0441).
3) Sedoheptulose 7-phosphate + D-Glyceraldehyde 3-phosphate <=> D-Ribose 5-phosphate + D-Xylulose 5-phosphate (R01641, EC 2.2.1.1). Catalysed by transketolase: tktA.
4) D-Xylulose 5-phosphate <=> D-Ribulose 5-phosphate. D-Ribulose 5-phosphate <=> D-Xylulose 5-phosphate (R01529, EC 5.1.3.1). Catalysed by ribulose-phosphate 3-epimerase: rpe (BLD_0480).
5) D-Ribulose 5-phosphate <=> D-Ribose 5-phosphate. D-Ribose 5-phosphate <=> D-Ribulose 5-phosphate (R01056, EC 5.3.1.6). Catalysed by ribose 5-phosphate isomerase A: rpiA (BLD_1750).

Serine biosynthesis, glycerate-3P => serine (module M00020, complete in this genome):
1) 3-Phospho-D-glycerate <=> 3-Phosphonooxypyruvate. 3-Phospho-D-glycerate + NAD+ <=> 3-Phosphonooxypyruvate + NADH + H+ (R01513, EC 1.1.1.95). Catalysed by D-3-phosphoglycerate dehydrogenase / 2-oxoglutarate reductase: serA2 (BLD_0170).
2) 3-Phosphonooxypyruvate <=> O-Phospho-L-serine. O-Phospho-L-serine + 2-Oxoglutarate <=> 3-Phosphonooxypyruvate + L-Glutamate (R04173, EC 2.6.1.52). Catalysed by phosphoserine aminotransferase: serC (BLD_1783).
3) O-Phospho-L-serine => L-Serine. O-Phospho-L-serine + H2O <=> L-Serine + Orthophosphate (R00582, EC 3.1.3.3). Catalysed by phosphoserine phosphatase: serB2 (BLD_1969).

Citrate cycle, first carbon oxidation, oxaloacetate => 2-oxoglutarate (module M00010, complete in this genome):
1) Oxaloacetate + Acetyl-CoA => Citrate. Citrate + CoA <=> Acetyl-CoA + H2O + Oxaloacetate (R00351, EC 2.3.3.1). Catalysed by citrate synthase: gltA (BLD_1911).
2) Citrate => Isocitrate. Citrate <=> cis-Aconitate + H2O (R01325, EC 4.2.1.3). Catalysed by aconitate hydratase: acnA (BLD_0264). Then: Isocitrate <=> cis-Aconitate + H2O (R01900, EC 4.2.1.3). Catalysed by aconitate hydratase: acnA. Alternatively: Citrate <=> Isocitrate (R01324, EC 4.2.1.3). Catalysed by aconitate hydratase: acnA.
3) Isocitrate => 2-Oxoglutarate. Isocitrate + NADP+ <=> Oxalosuccinate + NADPH + H+ (R01899, EC 1.1.1.42). Catalysed by isocitrate dehydrogenase: icd (BLD_0398). Then: Oxalosuccinate <=> 2-Oxoglutarate + CO2 (R00268, EC 1.1.1.42). Catalysed by isocitrate dehydrogenase: icd. Alternatively: Isocitrate + NADP+ <=> 2-Oxoglutarate + CO2 + NADPH + H+ (R00267, EC 1.1.1.42). Catalysed by isocitrate dehydrogenase: icd.

Proline biosynthesis, glutamate => proline (module M00015, complete in this genome):
1) L-Glutamate => L-Glutamyl 5-phosphate. ATP + L-Glutamate <=> ADP + L-Glutamyl 5-phosphate (R00239, EC 2.7.2.11). Catalysed by glutamate 5-kinase: proB (BLD_1619).
2) L-Glutamyl 5-phosphate => L-Glutamate 5-semialdehyde. L-Glutamate 5-semialdehyde + Orthophosphate + NADP+ <=> L-Glutamyl 5-phosphate + NADPH + H+ (R03313, EC 1.2.1.41). Catalysed by glutamate-5-semialdehyde dehydrogenase: proA (BLD_0784).
3) L-Glutamate 5-semialdehyde => (S)-1-Pyrroline-5-carboxylate. L-Glutamate 5-semialdehyde <=> (S)-1-Pyrroline-5-carboxylate + H2O (R03314). Non-enzymatic.
4) (S)-1-Pyrroline-5-carboxylate => L-Proline. L-Proline + NADP+ <=> (S)-1-Pyrroline-5-carboxylate + NADPH + H+ (R01251, EC 1.5.1.2). Catalysed by pyrroline-5-carboxylate reductase: proC (BLD_0668).

Arginine biosynthesis, ornithine => arginine (module M00844, complete in this genome):
1) Carbamoyl phosphate + L-Ornithine => L-Citrulline. Carbamoyl phosphate + L-Ornithine <=> Orthophosphate + L-Citrulline (R01398, EC 2.1.3.3). Catalysed by ornithine carbamoyltransferase: argF (BLD_0812).
2) L-Citrulline + L-Aspartate => N-(L-Arginino)succinate. ATP + L-Citrulline + L-Aspartate <=> AMP + Diphosphate + N-(L-Arginino)succinate (R01954, EC 6.3.4.5). Catalysed by argininosuccinate synthase: argG (BLD_0810).
3) N-(L-Arginino)succinate => L-Arginine + Fumarate. N-(L-Arginino)succinate <=> Fumarate + L-Arginine (R01086, EC 4.3.2.1). Catalysed by argininosuccinate lyase: argH (BLD_0809).

Histidine biosynthesis, PRPP => histidine (module M00026, partly present):
1) 5-Phospho-alpha-D-ribose 1-diphosphate => 1-(5-Phospho-D-ribosyl)-ATP. 1-(5-Phospho-D-ribosyl)-ATP + Diphosphate <=> ATP + 5-Phospho-alpha-D-ribose 1-diphosphate (R01071, EC 2.4.2.17). Catalysed by ATP phosphoribosyltransferase: hisG (BLD_0478).
2) 1-(5-Phospho-D-ribosyl)-ATP => Phosphoribosyl-AMP. 1-(5-Phospho-D-ribosyl)-ATP + H2O <=> Phosphoribosyl-AMP + Diphosphate (R04035, EC 3.6.1.31). Catalysed by phosphoribosyl-ATP pyrophosphohydrolase: hisI2 (BLD_0479).
3) Phosphoribosyl-AMP => 5-(5-Phospho-D-ribosylaminoformimino)-1-(5-phosphoribosyl)-imidazole-4-carboxamide. Phosphoribosyl-AMP + H2O <=> 5-(5-Phospho-D-ribosylaminoformimino)-1-(5-phosphoribosyl)-imidazole-4-carboxamide (R04037, EC 3.5.4.19). Catalysed by phosphoribosyl-AMP cyclohydrolase: hisI1 (BLD_0412).
4) 5-(5-Phospho-D-ribosylaminoformimino)-1-(5-phosphoribosyl)-imidazole-4-carboxamide <=> N-(5'-Phospho-D-1'-ribulosylformimino)-5-amino-1-(5''-phospho-D-ribosyl)-4-imidazolecarboxamide (R04640, EC 5.3.1.16). Catalysed by phosphoribosyl isomerase A: hisA (BLD_0157).
5) N-(5'-Phospho-D-1'-ribulosylformimino)-5-amino-1-(5''-phospho-D-ribosyl)-4-imidazolecarboxamide => D-erythro-1-(Imidazol-4-yl)glycerol 3-phosphate. N-(5'-Phospho-D-1'-ribulosylformimino)-5-amino-1-(5''-phospho-D-ribosyl)-4-imidazolecarboxamide + L-Glutamine <=> D-erythro-1-(Imidazol-4-yl)glycerol 3-phosphate + 1-(5'-Phosphoribosyl)-5-amino-4-imidazolecarboxamide + L-Glutamate (R04558, EC 4.3.2.10). Catalysed by imidazole glycerol-phosphate synthase subunit HisF: hisF (BLD_0411); imidazole glycerol-phosphate synthase subunit HisH: hisH (BLD_0156).
6) D-erythro-1-(Imidazol-4-yl)glycerol 3-phosphate => 3-(Imidazol-4-yl)-2-oxopropyl phosphate. D-erythro-1-(Imidazol-4-yl)glycerol 3-phosphate <=> 3-(Imidazol-4-yl)-2-oxopropyl phosphate + H2O (R03457, EC 4.2.1.19). Catalysed by imidazoleglycerol-phosphate dehydratase: hisB (BLD_0154).
7) 3-(Imidazol-4-yl)-2-oxopropyl phosphate => L-Histidinol phosphate. L-Histidinol phosphate + 2-Oxoglutarate <=> 3-(Imidazol-4-yl)-2-oxopropyl phosphate + L-Glutamate (R03243, EC 2.6.1.9). Catalysed by histidinol-phosphate aminotransferase: hisC (BLD_0153).
8) L-Histidinol phosphate => L-Histidinol. Reaction R03013. No gene is listed for this step.
9) L-Histidinol => L-Histidinal. L-Histidinol + NAD+ <=> L-Histidinal + NADH + H+ (R03012, EC 1.1.1.23). Catalysed by histidinol dehydrogenase: hisD (BLD_0152).
10) L-Histidinal => L-Histidine. L-Histidinal + H2O + NAD+ <=> L-Histidine + NADH + H+ (R01163, EC 1.1.1.23). Catalysed by histidinol dehydrogenase: hisD.

Shikimate pathway, phosphoenolpyruvate + erythrose-4P => chorismate (module M00022, partly present):
1) Phosphoenolpyruvate + D-Erythrose 4-phosphate => 2-Dehydro-3-deoxy-D-arabino-heptonate 7-phosphate. Phosphoenolpyruvate + D-Erythrose 4-phosphate + H2O <=> 2-Dehydro-3-deoxy-D-arabino-heptonate 7-phosphate + Orthophosphate (R01826, EC 2.5.1.54). Catalysed by 3-deoxy-7-phosphoheptulonate synthase: aroG1 (BLD_1077), aroG2 (BLD_1078).
2) 2-Dehydro-3-deoxy-D-arabino-heptonate 7-phosphate => 3-Dehydroquinate. 2-Dehydro-3-deoxy-D-arabino-heptonate 7-phosphate <=> 3-Dehydroquinate + Orthophosphate (R03083, EC 4.2.3.4). Catalysed by shikimate kinase / 3-dehydroquinate synthase: aroK (BLD_0611).
3) 3-Dehydroquinate => 3-Dehydroshikimate. 3-Dehydroquinate <=> 3-Dehydroshikimate + H2O (R03084, EC 4.2.1.10). Catalysed by 3-dehydroquinate dehydratase II: aroQ (BLD_0610).
4) 3-Dehydroshikimate => Shikimate. Reaction R02413. No gene is listed for this step.
5) Shikimate => Shikimate 3-phosphate. ATP + Shikimate <=> ADP + Shikimate 3-phosphate (R02412, EC 2.7.1.71). Catalysed by shikimate kinase / 3-dehydroquinate synthase: aroK.
6) Shikimate 3-phosphate => 5-O-(1-Carboxyvinyl)-3-phosphoshikimate. Phosphoenolpyruvate + Shikimate 3-phosphate <=> Orthophosphate + 5-O-(1-Carboxyvinyl)-3-phosphoshikimate (R03460, EC 2.5.1.19). Catalysed by 3-phosphoshikimate 1-carboxyvinyltransferase: aroA (BLD_0723).
7) 5-O-(1-Carboxyvinyl)-3-phosphoshikimate => Chorismate. 5-O-(1-Carboxyvinyl)-3-phosphoshikimate <=> Chorismate + Orthophosphate (R01714, EC 4.2.3.5). Catalysed by chorismate synthase: aroC (BLD_0612).

Phenylalanine biosynthesis, chorismate => phenylpyruvate => phenylalanine (module M00024, partly present):
1) Chorismate <=> Prephenate (R01715, EC 5.4.99.5). Catalysed by chorismate mutase: tyrA (BLD_1199); chorismate mutase / prephenate dehydratase: pheA (BLD_0248).
2) Prephenate => Phenylpyruvate. Prephenate <=> Phenylpyruvate + H2O + CO2 (R01373, EC 4.2.1.51). Catalysed by chorismate mutase / prephenate dehydratase: pheA.
3) Phenylpyruvate => L-Phenylalanine. L-Phenylalanine + 2-Oxoglutarate <=> Phenylpyruvate + L-Glutamate (R00694, EC 2.6.1.1, 2.6.1.9). Catalysed by aspartate aminotransferase: BLD_1620; histidinol-phosphate aminotransferase: hisC; aspartate aminotransferase: BLD_0522.

Tyrosine biosynthesis, chorismate => HPP => tyrosine (module M00025, partly present):
1) Chorismate => Prephenate. Reaction R01715 (tyrA, pheA), as in step 1 of module M00024.
2) Prephenate => 3-(4-Hydroxyphenyl)pyruvate. Prephenate + NAD+ <=> 3-(4-Hydroxyphenyl)pyruvate + CO2 + NADH + H+ (R01728, EC 1.3.1.12). Catalysed by prephenate dehydrogenase: pdhA (BLD_0249).
3) 3-(4-Hydroxyphenyl)pyruvate => L-Tyrosine. L-Tyrosine + 2-Oxoglutarate <=> 3-(4-Hydroxyphenyl)pyruvate + L-Glutamate (R00734, EC 2.6.1.1, 2.6.1.9). Catalysed by aspartate aminotransferase: BLD_1620; histidinol-phosphate aminotransferase: hisC; aspartate aminotransferase: BLD_0522.

Isoleucine biosynthesis, pyruvate => 2-oxobutanoate (module M00535, partly present):
1) Pyruvate => (R)-2-Methylmalate. Reaction R07399. No gene is listed for this step.
2) (R)-2-Methylmalate => 2-Methylmaleate. (R)-2-Methylmalate <=> 2-Methylmaleate + H2O (R03896, EC 4.2.1.35). Catalysed by 3-isopropylmalate/(R)-2-methylmalate dehydratase large subunit: leuC (BLD_1596); 3-isopropylmalate/(R)-2-methylmalate dehydratase small subunit: leuD (BLD_1597).
3) 2-Methylmaleate => D-erythro-3-Methylmalate. 2-Methylmaleate + H2O <=> D-erythro-3-Methylmalate (R03898, EC 4.2.1.35). Catalysed by 3-isopropylmalate/(R)-2-methylmalate dehydratase large subunit: leuC; 3-isopropylmalate/(R)-2-methylmalate dehydratase small subunit: leuD.
4) D-erythro-3-Methylmalate => 2-Oxobutanoate. 2-Oxobutanoate + CO2 + NADH + H+ <=> D-erythro-3-Methylmalate + NAD+ (R00994, EC 1.1.1.85). Catalysed by 3-isopropylmalate dehydrogenase: leuB (BLD_0981).

Cysteine biosynthesis, methionine => cysteine (module M00609, partly present):
1) L-Methionine => S-Adenosyl-L-methionine. Orthophosphate + Diphosphate + S-Adenosyl-L-methionine <=> ATP + L-Methionine + H2O (R00177, EC 2.5.1.6). Catalysed by S-adenosylmethionine synthetase: metK (BLD_1963).
2) S-Adenosyl-L-methionine => S-Adenosyl-L-homocysteine. Reaction R10404. No gene is listed for this step.
3) S-Adenosyl-L-homocysteine => S-Ribosyl-L-homocysteine. S-Adenosyl-L-homocysteine + H2O <=> S-Ribosyl-L-homocysteine + Adenine (R00194, EC 3.2.2.9). Catalysed by adenosylhomocysteine nucleosidase: pfs (BLD_1076).
4) S-Ribosyl-L-homocysteine => L-Homocysteine. S-Ribosyl-L-homocysteine <=> (S)-4,5-Dihydroxypentane-2,3-dione + L-Homocysteine (R01291, EC 4.4.1.21). Catalysed by S-ribosylhomocysteine lyase: luxS (BLD_0910).
5) L-Homocysteine => L-Cystathionine. Reaction R10305. No gene is listed for this step.
6) L-Cystathionine => L-Cysteine. Reaction R01001. No gene is listed for this step.

Further reactions:
- L-Threonine => 2-Oxobutanoate. L-Threonine <=> 2-Oxobutanoate + Ammonia (R00996, EC 4.3.1.19). Catalysed by threonine dehydratase: ilvA (BLD_1498).
- Chorismate => Anthranilate. Chorismate + Ammonia <=> Anthranilate + Pyruvate + H2O (R00985, EC 4.1.3.27). Catalysed by anthranilate synthase component I: trpE (BLD_0413).
- Chorismate => Anthranilate. Chorismate + L-Glutamine <=> Anthranilate + Pyruvate + L-Glutamate (R00986, EC 4.1.3.27). Catalysed by anthranilate synthase component I: trpE.
- Anthranilate => N-(5-Phospho-D-ribosyl)anthranilate. N-(5-Phospho-D-ribosyl)anthranilate + Diphosphate <=> Anthranilate + 5-Phospho-alpha-D-ribose 1-diphosphate (R01073, EC 2.4.2.18). Catalysed by anthranilate phosphoribosyltransferase: trpD (BLD_0290).
- N-(5-Phospho-D-ribosyl)anthranilate <=> 1-(2-Carboxyphenylamino)-1-deoxy-D-ribulose 5-phosphate (R03509, EC 5.3.1.24). Catalysed by phosphoribosyl isomerase A: hisA.
- Indoleglycerol phosphate => L-Tryptophan. L-Serine + Indoleglycerol phosphate <=> L-Tryptophan + D-Glyceraldehyde 3-phosphate + H2O (R02722, EC 4.2.1.20). Catalysed by tryptophan synthase alpha chain: trpA (BLD_0482); tryptophan synthase beta chain: trpB (BLD_0483).
- O-Phospho-L-homoserine => L-Threonine. O-Phospho-L-homoserine + H2O <=> L-Threonine + Orthophosphate (R01466, EC 4.2.3.1). Catalysed by threonine synthase: thrC (BLD_0786).
- D-Fructose 1,6-bisphosphate <=> D-Glyceraldehyde 3-phosphate. D-Fructose 1,6-bisphosphate <=> Glycerone phosphate + D-Glyceraldehyde 3-phosphate (R01068, EC 4.1.2.13). Catalysed by fructose-bisphosphate aldolase, class II: fba (BLD_1348).
- L-Arogenate => L-Phenylalanine. L-Arogenate <=> L-Phenylalanine + H2O + CO2 (R00691, EC 4.2.1.51). Catalysed by chorismate mutase / prephenate dehydratase: pheA.
- L-Serine + L-Homocysteine => L-Cystathionine. L-Serine + L-Homocysteine <=> L-Cystathionine + H2O (R01290, EC 4.2.1.22). Catalysed by cystathionine beta-synthase: cysK (BLD_0914).
- D-Ribose 5-phosphate => 5-Phospho-alpha-D-ribose 1-diphosphate. ATP + D-Ribose 5-phosphate <=> AMP + 5-Phospho-alpha-D-ribose 1-diphosphate (R01049, EC 2.7.6.1). Catalysed by ribose-phosphate pyrophosphokinase: prsA1 (BLD_0717), prsA2 (BLD_1221).
- 3-Methyl-2-oxobutanoic acid => alpha-Isopropylmalate. alpha-Isopropylmalate + CoA <=> Acetyl-CoA + 3-Methyl-2-oxobutanoic acid + H2O (R01213, EC 2.3.3.13). Catalysed by 2-isopropylmalate synthase: leuA (BLD_1279).
- alpha-Isopropylmalate => (2R,3S)-3-Isopropylmalate. (2R,3S)-3-Isopropylmalate <=> alpha-Isopropylmalate (R10170, EC 4.2.1.33). Catalysed by 3-isopropylmalate/(R)-2-methylmalate dehydratase large subunit: leuC; 3-isopropylmalate/(R)-2-methylmalate dehydratase small subunit: leuD.
- (2R,3S)-3-Isopropylmalate => 4-Methyl-2-oxopentanoate. (2R,3S)-3-Isopropylmalate + NAD+ <=> 4-Methyl-2-oxopentanoate + CO2 + NADH + H+ (R10052, EC 1.1.1.85). Catalysed by 3-isopropylmalate dehydrogenase: leuB.
- L-Aspartate <=> Oxaloacetate. L-Aspartate + 2-Oxoglutarate <=> Oxaloacetate + L-Glutamate (R00355, EC 2.6.1.1). Catalysed by aspartate aminotransferase: BLD_1620; aspartate aminotransferase: BLD_0522.
- L-Glutamate => L-Glutamine. ATP + L-Glutamate + Ammonia <=> ADP + Orthophosphate + L-Glutamine (R00253, EC 6.3.1.2). Catalysed by glutamine synthetase: glnA1 (BLD_0159), glnA2 (BLD_0828).
- L-Glutamine => L-Glutamate. 2 L-Glutamate + NADP+ <=> L-Glutamine + 2-Oxoglutarate + NADPH + H+ (R00114, EC 1.4.1.13). Catalysed by glutamate synthase (NADPH) large chain: gltB (BLD_0567); glutamate synthase (NADPH) small chain: gltD1 (BLD_0566).
- L-Threonine <=> Glycine. L-Threonine <=> Glycine + Acetaldehyde (R00751, EC 4.1.2.48). Catalysed by threonine aldolase: gly1 (BLD_0857).
- Glycine <=> L-Serine. 5,10-Methylenetetrahydrofolate + Glycine + H2O <=> Tetrahydrofolate + L-Serine (R00945, EC 2.1.2.1). Catalysed by glycine hydroxymethyltransferase: glyA (BLD_0785).
- L-Serine => Pyruvate. L-Serine <=> Pyruvate + Ammonia (R00220, EC 4.3.1.17, 4.3.1.19). Catalysed by L-serine dehydratase: sdaA (BLD_0770); threonine dehydratase: ilvA.
- 2-Oxoglutarate <=> L-Glutamate. L-Alanine + 2-Oxoglutarate <=> Pyruvate + L-Glutamate (R00258, EC 2.6.1.2). Catalysed by alanine-synthesizing transaminase: BLD_0437.
- (S)-1-Pyrroline-5-carboxylate => L-Proline. L-Proline + NAD+ <=> (S)-1-Pyrroline-5-carboxylate + NADH + H+ (R01248, EC 1.5.1.2). Catalysed by pyrroline-5-carboxylate reductase: proC.
- L-Histidinol => L-Histidine. L-Histidinol + 2 NAD+ + H2O <=> L-Histidine + 2 NADH + 2 H+ (R01158, EC 1.1.1.23). Catalysed by histidinol dehydrogenase: hisD.
- L-Leucine <=> 4-Methyl-2-oxopentanoate. L-Leucine + 2-Oxoglutarate <=> 4-Methyl-2-oxopentanoate + L-Glutamate (R01090, EC 2.6.1.42). Catalysed by branched-chain amino acid aminotransferase: ilvE.

Modules complete in this genome:
- Valine/isoleucine biosynthesis, pyruvate => valine / 2-oxobutanoate => isoleucine (M00019)
- Serine biosynthesis, glycerate-3P => serine (M00020)
- Ornithine biosynthesis, glutamate => ornithine (M00028)
- Citrate cycle, first carbon oxidation, oxaloacetate => 2-oxoglutarate (M00010)
- Glycolysis, core module involving three-carbon compounds (M00002)
- PRPP biosynthesis, ribose-5P => PRPP (M00005)
- Pentose phosphate pathway, non-oxidative phase, fructose-6P => ribose-5P (M00007)
- Proline biosynthesis, glutamate => proline (M00015)
- Lysine biosynthesis, succinyl-DAP pathway, aspartate => lysine (M00016)
- Methionine biosynthesis, aspartate => homoserine => methionine (M00017)
- Threonine biosynthesis, aspartate => homoserine => threonine (M00018)
- Isoleucine biosynthesis, threonine => 2-oxobutanoate => isoleucine (M00570)
- Leucine biosynthesis, 2-oxoisovalerate => 2-oxoisocaproate (M00432)
- Arginine biosynthesis, ornithine => arginine (M00844)
